Plant polysaccharide degradation in Salmonella enterica subsp enterica serovar Enteritidis str 485549 17
Subsystem of AGORA2 Salmonella enterica subsp enterica serovar Enteritidis str 485549 17, a genome-scale metabolic model of Salmonella enterica subsp enterica serovar Enteritidis str 485549 17, version 2.01. It holds 3 reactions and 1 gene.

1. a-galactosidase (melibiose) (GALS3), EC 3.2.1.22
   H2O + Melibiose -> D-Galactose + D-glucose  (cytosol)
   Genes: SEEE4917_RS29735
   MetaNetX MNXR93706

2. a-galactosidase (stachyose) (STYSGH), EC 3.2.1.22
   H2O + Stachyose <-> D-Galactose + Raffinose  (cytosol)
   Genes: SEEE4917_RS29735
   MetaNetX MNXR35877

3. Raffinose galactohydrolase (RAFGH), EC 3.2.1.22
   H2O + Raffinose -> D-Galactose + Sucrose  (cytosol)
   Genes: SEEE4917_RS29735
   MetaNetX MNXR32322